One subsystem of AGORA2 Helicobacter pylori NQ4060, a genome-scale metabolic model of Helicobacter pylori NQ4060, version 2.01: 19 reactions and 8 genes.
Reactions are grouped by the subsystem they have in other AGORA2 strains.

1. S-adenosylmethione:2-demthylmenaquinone methyltransferase (menaquinone 8)
   2-Demethylmenaquinone 8 + S-Adenosyl-L-methionine ⇌ S-Adenosyl-L-homocysteine + H+ + Menaquinone 8  (cytoplasm)
   Genes: 981218.3.1059.peg

2. Chorismate dehydratase
   chorismate → 3-[(1-Carboxyvinyl)oxy]benzoate + H2O  (cytoplasm)
   Genes: 981218.3.435.peg

3. Aminodeoxyfutalosine synthase
   3-[(1-Carboxyvinyl)oxy]benzoate + S-Adenosyl-L-methionine + H2O → 6-Amino-6-deoxyfutalosine + Bicarbonate + L-methionine  (cytoplasm)
   Genes: 981218.3.148.peg

4. Aminodeoxyfutalosine deaminase
   6-Amino-6-deoxyfutalosine + H2O → Futalosinate + Ammonium  (cytoplasm)
   Genes: 981218.3.1247.peg

5. Futalosine hydrolase
   Futalosinate + H2O → Dehypoxanthine futalosinate + Hypoxanthine  (cytoplasm)
   Genes: 981218.3.1247.peg

6. Dehypoxanthine futalosine:S-adenosyl-L-methionine oxidoreductase (cyclizing)
   S-Adenosyl-L-methionine + Dehypoxanthine futalosinate → Cyclic dehypoxanthine futalosine + 5-Deoxyadenosine + H+ + L-methionine  (cytoplasm)
   Genes: 981218.3.146.peg

7. 1,4-dihydroxy-6-naphthoate synthase (predicted reaction)
   Cyclic dehypoxanthine futalosine → 1,4-dihydroxy-6-naphthoate + D-Glyceraldehyde  (cytoplasm)
   Genes: 981218.3.1006.peg

8. 1,4-dihydroxy-6-naphthoate octaprenyltransferase (predicted reaction)
   1,4-dihydroxy-6-naphthoate + H+ + all-trans-Octaprenyl diphosphate → 2-Demethylmenaquinol 8 + CO2 + Diphosphate  (cytoplasm)
   Genes: 981218.3.36.peg or 981218.3.1126.peg

9. S-adenosylmethione:2-demthylmenaquinole methyltransferase (menaquinone 8), EC 2.1.1.163
   2-Demethylmenaquinol 8 + S-Adenosyl-L-methionine → S-Adenosyl-L-homocysteine + H+ + Menaquinol 8  (cytoplasm)

10. Aminodeoxyfutalosine nucleosidase
   6-Amino-6-deoxyfutalosine + H2O → Adenine + Dehypoxanthine futalosinate + H+  (cytoplasm)
   Genes: 981218.3.1247.peg

11. Chorismate pyruvate lyase, EC 4.1.3.40
   chorismate → 4-hydroxybenzoate + Pyruvate  (cytoplasm)

12. Hydroxybenzoate octaprenyltransferase, EC 2.5.1.39
   4-hydroxybenzoate + all-trans-Octaprenyl diphosphate → 3-Octaprenyl-4-hydroxybenzoate + Diphosphate  (cytoplasm)

13. Octaprenyl-hydroxybenzoate decarboxylase, EC 4.1.1.-
   3-Octaprenyl-4-hydroxybenzoate + H+ → 2-Octaprenylphenol + CO2  (cytoplasm)

14. 2-Octaprenylphenol hydroxylase (anaerobic)
   2-Octaprenylphenol + 2 ATP + 3 H2O + NAD+ → 2-Octaprenyl-6-hydroxyphenol + 2 ADP + 3 H+ + NADH + 2 phosphate  (cytoplasm)

15. 2-octaprenyl-6-hydroxyphenol methylase, EC 2.1.1.222, 2.1.1.64
   2-Octaprenyl-6-hydroxyphenol + S-Adenosyl-L-methionine → 2-Octaprenyl-6-methoxyphenol + S-Adenosyl-L-homocysteine + H+  (cytoplasm)

16. 2-octaprenyl-6-methoxyphenol hydroxylase (anaerobic), EC 1.14.13.-
   2-Octaprenyl-6-methoxyphenol + 2 ATP + 3 H2O + NAD+ → 2-Octaprenyl-6-methoxy-1,4-benzoquinol + 2 ADP + 3 H+ + NADH + 2 phosphate  (cytoplasm)

17. 2-Octaprenyl-6-methoxy-benzoquinol methylase, EC 2.1.1.201
   2-Octaprenyl-6-methoxy-1,4-benzoquinol + S-Adenosyl-L-methionine → 2-Octaprenyl-3-methyl-6-methoxy- 1,4-benzoquinol + S-Adenosyl-L-homocysteine + H+  (cytoplasm)

18. 2-Octaprenyl-3-methyl-6-methoxy-1,4-benzoquinol hydroxylase (anaerobic), EC 1.14.13.-
   2-Octaprenyl-3-methyl-6-methoxy- 1,4-benzoquinol + 2 ATP + 3 H2O + NAD+ → 2-Octaprenyl-3-methyl-5-hydroxy-6-methoxy-1,4-benzoquinol + 2 ADP + 3 H+ + NADH + 2 phosphate  (cytoplasm)

19. 3-Dimethylubiquinonol 3-methyltransferase, EC 2.1.1.64
   2-Octaprenyl-3-methyl-5-hydroxy-6-methoxy-1,4-benzoquinol + S-Adenosyl-L-methionine → S-Adenosyl-L-homocysteine + H+ + Ubiquinol-8  (cytoplasm)

Subsystem: Ubiquinone and other terpenoid-quinone biosynthesis